1338 (emmaatlls/git_repository_emma): Glycolysis / Gluconeogenesis
Organism: an organism or community that the file does not name
28 reactions and 40 genes.
The model file names no subsystems; reactions are grouped by the subsystem or pathway that their identifiers have in BiGG, VMH, KEGG or MetaCyc, so a group may be only a fragment of its pathway.

reaction | equation | compartment | EC | gene rule | PMID
ALCD2y: Alcohol dehydrogenase (ethanol, NADP) | Ethanol + NADP+ <=> Acetaldehyde + H+ + NADPH | cytosol | 1.1.1.1, 1.1.1.184, 1.1.1.2, 1.1.1.21, 1.1.1.71 | JHFHOD_00381 or JHFHOD_01141 or JHFHOD_03533 | -
ENO: Enolase | D-Glycerate 2-phosphate <=> H2O + Phosphoenolpyruvate | cytosol | 4.2.1.11 | JHFHOD_02587 | -
PYK: Pyruvate kinase | ADP + H+ + Phosphoenolpyruvate => ATP + Pyruvate | cytosol | 2.7.1.40 | JHFHOD_01516 or JHFHOD_03305 | -
PDH: Pyruvate dehydrogenase | CoA + NAD+ + Pyruvate => Acetyl-CoA + CO2 + NADH | cytosol | 1.2.1.51, 1.2.4.1, 1.8.1.4, 2.3.1.12 | JHFHOD_00517 or JHFHOD_03318 or (JHFHOD_00517 and JHFHOD_01558) or (JHFHOD_01558 and JHFHOD_05131) | -
PPS: Phosphoenolpyruvate synthase | ATP + H2O + Pyruvate => AMP + 2 H+ + Phosphoenolpyruvate + Phosphate | cytosol | 2.7.9.2 | JHFHOD_01343 or JHFHOD_05667 | -
G1PP: Glucose-1-phosphatase | D-Glucose 1-phosphate + H2O => D-Glucose + Phosphate | cytosol | 3.1.3.10 | JHFHOD_03056 | -
GALM1: Aldose 1-epimerase (glucose) | D-Glucose (glc__bD_c) <=> D-Glucose (glc__D_c) | cytosol | - | JHFHOD_03185 | -
GalMr_2 | Alpha D-glucose <=> D-Glucose | cytosol | - | JHFHOD_00668 | -
HEX1: Hexokinase (D-glucose:ATP) | ATP + D-Glucose => ADP + D-Glucose 6-phosphate + H+ | cytosol | 2.7.1.1, 2.7.1.2 | JHFHOD_00200 or JHFHOD_01042 or JHFHOD_01359 or JHFHOD_04406 | -
PGI: Glucose-6-phosphate isomerase | D-Glucose 6-phosphate <=> D-Fructose 6-phosphate | cytosol | 5.3.1.9 | JHFHOD_00556 | -
F6PA: Fructose 6-phosphate aldolase | D-Fructose 6-phosphate <=> Dihydroxyacetone + Glyceraldehyde 3-phosphate | cytosol | 4.1.2 | - | -
FBA: Fructose-bisphosphate aldolase | D-Fructose 1,6-bisphosphate <=> Dihydroxyacetone phosphate + Glyceraldehyde 3-phosphate | cytosol | 4.1.2.13 | JHFHOD_00139 or JHFHOD_04650 | -
TPI: Triose-phosphate isomerase | Dihydroxyacetone phosphate <=> Glyceraldehyde 3-phosphate | cytosol | 5.3.1.1 | JHFHOD_02358 or JHFHOD_04766 | -
GAPD: Glyceraldehyde-3-phosphate dehydrogenase | Glyceraldehyde 3-phosphate + NAD+ + Phosphate <=> 3-Phospho-D-glyceroyl phosphate + H+ + NADH | cytosol | 1.2.1.12, 1.2.1.59 | JHFHOD_02359 or JHFHOD_05956 | -
GAPDi_nadp: Glyceraldehyde-3-phosphate dehydrogenase (NAD(P)+) (phosphorylating) | 3-Phospho-D-glyceroyl phosphate + H+ + NADPH => Glyceraldehyde 3-phosphate + NADP+ + Phosphate | cytosol | 1.2.1.13, 1.2.1.59 | JHFHOD_02359 or JHFHOD_02478 or JHFHOD_05956 | -
GD3P2 | Glyceraldehyde 3-phosphate + H2O + NADP+ => 3-Phospho-D-glycerate + 2 H+ + NADPH | cytosol | - | JHFHOD_02614 | -
PGK: Phosphoglycerate kinase | 3-Phospho-D-glycerate + ATP <=> 3-Phospho-D-glyceroyl phosphate + ADP | cytosol | 2.7.2.3 | JHFHOD_02358 | -
PGM: Phosphoglycerate mutase | D-Glycerate 2-phosphate <=> 3-Phospho-D-glycerate | cytosol | 5.4.2.1, 5.4.2.11, 5.4.2.12 | JHFHOD_01371 or JHFHOD_03196 or JHFHOD_04946 | -
G6PI3: Glucose 6 phosphate isomerase | Beta D glucose 6 phosphate <=> D-Fructose 6-phosphate | cytosol | 5.3.1.9 | - | -
PFK: Phosphofructokinase | ATP + D-Fructose 6-phosphate => ADP + D-Fructose 1,6-bisphosphate + H+ | cytosol | 2.7.1.11 | JHFHOD_00244 or JHFHOD_01515 | -
FBP: Fructose-bisphosphatase | D-Fructose 1,6-bisphosphate + H2O => D-Fructose 6-phosphate + Phosphate | cytosol | 3.1.3.11 | JHFHOD_05668 | -
GCCc: Glycine-cleavage complex | Dihydrolipolprotein H2S2X + NAD+ => H+ + Lipoylprotein S2X + NADH | cytosol | 1.8.1.4 | JHFHOD_04713 or JHFHOD_05131 or (JHFHOD_04692 and JHFHOD_04713) | -
GLGC: Glucose-1-phosphate adenylyltransferase | ATP + D-Glucose 1-phosphate + H+ => ADPglucose + Diphosphate | cytosol | 2.7.7.27 | JHFHOD_05327 | -
GLUK_syn: Glucokinase | ATP + D-Glucose => ADP + Beta D glucose 6 phosphate + H+ | cytosol | - | JHFHOD_01042 | -
PEPCK_re: Phosphoenolpyruvate carboxykinase (GTP) | GTP + Oxaloacetate => CO2 + GDP + Phosphoenolpyruvate | cytosol | 4.1.1.32 | JHFHOD_04029 | -
PGCM: Phosphoglucomutase | D-Glucose 1-phosphate <=> Alpha-D-glucose 6 phosphate | cytosol | 5.4.2.2, 5.4.2.5 | JHFHOD_00911 | -
GLBRAN2: 1,4-alpha-glucan branching enzyme (glycogen -> bglycogen) | Glycogen C6H10O5 => Branching glycogen | cytosol | 2.4.1.18 | JHFHOD_00434 | -
GLDBRAN2: Glycogen debranching enzyme (bglycogen -> glycogen) | Branching glycogen => Glycogen C6H10O5 | cytosol | 2.4.1.18 | - | -